L_lactis_310 (DriesClose/Validation-PaRMMoSaHN): NAD salvage pathway II (PNC IV cycle)
Organism: an organism or community that the file does not name
5 reactions and 3 genes.

1. NAD+ phosphohydrolase (rxn00076_c0), EC 3.6.1.23, 3.6.1.9, 3.6.1.19
   H2O + NAD -> 2 H+ + AMP + Nicotinamide ribonucleotide  (cytosol)
   Genes: MAHDIM_01495

2. ATP:nicotinamide-nucleotide adenylyltransferase (rxn00105_c0), EC 2.7.7.18
   ATP + Nicotinamide ribonucleotide <-> PPi + NAD  (cytosol)
   Genes: MAHDIM_06300

3. deamido-NAD+:ammonia ligase (AMP-forming) (rxn00138_c0), EC 6.3.1.5
   ATP + NH3 + Deamido-NAD -> PPi + 2 H+ + NAD + AMP  (cytosol)
   Genes: MAHDIM_06320

4. Deamino-NAD+ nucleotidohydrolase (rxn02154_c0), EC 3.6.1.23, 3.6.1.9, 3.6.1.19
   H2O + Deamido-NAD -> 2 H+ + AMP + Nicotinate ribonucleotide  (cytosol)
   Genes: MAHDIM_01495

5. ATP:nicotinamide-nucleotide adenylyltransferase (rxn02155_c0), EC 2.7.7.18
   ATP + Nicotinate ribonucleotide <-> PPi + Deamido-NAD  (cytosol)
   Genes: MAHDIM_06300

Genes: MAHDIM_01495, MAHDIM_06300, MAHDIM_06320